# Sulfur cycle - Leucobacter rhizosphaerae
KEGG pathway lrp01320
Organism: Leucobacter rhizosphaerae (Prokaryotes > Bacteria > Actinomycetota > Leucobacter)
The steps and any description are KEGG's general ones. This genome's genes are matched to them by orthology.
Class: Pathway map

[Reactions]
* Hydrogen sulfide => L-Cysteine. O-Acetyl-L-serine + Hydrogen sulfide <=> L-Cysteine + Acetate (R00897, EC 2.5.1.47). Catalysed by cysteine synthase: cysK (MUN76_11540), cysK (MUN76_14725).

[Modules complete in this genome]
* Cysteine biosynthesis, serine => cysteine (M00021)
